One subsystem of Path2Models BMID000000140440, a genome-scale metabolic model of Helicobacter pylori (strain PeCan4): 5 reactions and 4 genes.
The model assigns no subsystems; reactions are grouped by the KEGG pathway of their KEGG reaction, so a group may be only a fragment of its pathway. Arrows are two-way because the pipeline did not curate directions.

1. R07765, EC 1.3.1.93
   H(+) + NADH(2-) + (2E)-Octadecenoyl-[acp] ⇌ Octadecanoyl-[acyl-carrier protein] + NAD(+)  (intracellular)
   Genes: HPPC_00975

2. R07764, EC 4.2.1.134
   H2O + (2E)-Octadecenoyl-[acp] ⇌ 3-Hydroxyoctadecanoyl-[acp]  (intracellular)
   Genes: HPPC_06785

3. R07763, EC 1.1.1.100
   H(+) + 3-Oxostearoyl-[acp] + NADPH ⇌ 3-Hydroxyoctadecanoyl-[acp] + NADP(+)  (intracellular)
   Genes: HPPC_02780

4. R07759, EC 1.1.1.-, 1.1.1.211, 1.1.1.330
   H(+) + 3-oxooctadecanoyl-CoA(4-) + NADPH ⇌ 3-hydroxyoctadecanoyl-CoA(4-) + NADP(+)  (intracellular)
   Genes: HPPC_02780

5. R07762, EC 2.3.1.179, 2.3.1.199, 2.3.1.41
   CO(2) + 3-Oxostearoyl-[acp] + holo-[acyl-carrier protein] ⇌ carboxyacetyl-[acyl-carrier protein] + palmitoyl-[acyl-carrier protein]  (intracellular)
   Genes: HPPC_02765

Genes: HPPC_00975, HPPC_06785, HPPC_02765, HPPC_02780

Subsystem: Biosynthesis of unsaturated fatty acids